lane122s000606_bin.1.o (franciscozorrilla/soil_auxo): Exchange and demand reactions
Organism: an organism or community that the file does not name
123 reactions.

Boundary reactions, cytosol, leaves the system: Molybdate; Siroheme.
Boundary reactions, extracellular space, both ways: (S)-Propane-1,2-diol; 2,5-diketo-D-gluconate; 2 methylbutyraldehyde; 2-Oxobutanoate; 3-Methylbutanoic acid; 3-Oxoadipate; 4-Hydroxy-benzyl alcohol; 4-Hydroxybenzaldehyde; 5-Dehydro-D-gluconate; L-alanine-D-glutamate-meso-2,6-diaminoheptanedioate; L Arabinitol; Acetate; Acetoacetate; Acetaldehyde; N-Acetyl-D-mannosamine; R Acetoin; D-Alanine; L-Alanine; D-Alanyl-D-alanine; Allantoin; AMP; L-Arginine; L-Aspartate; Butyrate (n-C4:0); Benzoate; Benzaldehyde; Calcium; Cellobiose; Chorismate; Citrate; L-Citrulline; Chloride; CMP; CO2; Co2+; Copper; Decanoate (n-C10:0); Dodecanoate (n-C12:0); Deoxyribose; Enterochelin; Ethanol; Fe2+; Iron (Fe3+); Fe(III)dicitrate; Ferrypyoverdine P putida KT2440 specific; Fe-enterobactin; Formate; N-Formimidoyl-L-glutamate; D-Galactose; Glycolaldehyde; L-Glutamine; Glutarate; Glycerol; Oxidized glutathione; Guanine; Hydrogen; H2O; Hydrogen sulfide; H+; Hexadecanoate (n-C16:0); Hexadecenoate (n-C16:1); Hexanoate (n-C6:0); Hypoxanthine; L-Isoleucine; Indole; Myo-Inositol; Potassium; L-Leucine; L-Lysine; Maltohexaose; Maltotriose; Methanol; D-Methionine; L-Methionine; L Methionine S oxide; Magnesium; Manganese; Molybdate; Methanesulfonate; Nicotinamide; Ammonium; NMN; Nitrite; Nitrate; O2; Octadecanoate (n-C18:0); Octadecenoate (n-C18:1); Octanoate (n-C8:0); Ornithine; Oxalate; Phenylacetaldehyde; Protoheme; Phosphate; (R)-Pantothenate; Propionate (n-C3:0); Propanoyl phosphate; Pentanoate; Putrescine; Pyoverdine P putida specific; Pyruvate; D-Ribose; N Ribosylnicotinamide; Sulfur; Salmochelin-S4; Salmochelin-S4-Fe-III; Sulfite; Sulfate; Spermidine; Taurine; L-Threonine; Thymidine; Toluene; Thiosulfate; Tetradecanoate (n-C14:0); Tetradecenoate (n-C14:1); UDP-N-acetyl-3-O-(1-carboxyvinyl)-D-glucosamine; Uracil; Urea; L-Valine; D-Xylose; Zinc.